L-tyrosine biosynthesis II in an organism or community that the file does not name
Subsystem of GCA_000012845.1 (dienerlab/2026_strain_course), a genome-scale metabolic model of an organism or community that the file does not name. It holds 3 reactions and 3 genes.

1. Chorismate pyruvatemutase (rxn01256_c0), EC 5.4.99.5
   Chorismate → Prephenate  (cytosol)
   Genes: CP000140_1_1399

2. L-arogenate:2-oxoglutarate aminotransferase (rxn01270_c0), EC 2.6.1.1, 2.6.1.57, 2.6.1.27
   Oxaloacetate + Pretyrosine ⇌ L-Aspartate + Prephenate  (cytosol)
   Genes: CP000140_1_1090 or CP000140_1_3526

3. L-arogenate:2-oxoglutarate aminotransferase (rxn05036_c0), EC 2.6.1.79
   2-Oxoglutarate + Pretyrosine ⇌ L-Glutamate + Prephenate  (cytosol)
   Genes: CP000140_1_3526